Glycine Biosynthesis (PW408869)

Organism: Escherichia coli O26:H11 str. 11368
Category: Metabolic
Propagated by homology from PW000808

Description:
Glycine biosynthesis is dependent on L-serine. L-serine is enters the cell through transporters (serine / threonine:H+ symporter TdcC, serine/threonine: Na symporter , serine:H+ symporter SdaC) and then proceeds through reversible reaction with a tetrahydrofolic acid through a serine hydroxymethyltransferase enzyme in order to produce glycine, 5,10-methylene tetrahydrofolate and water. 5,10-methylene tetrahydrofolate is a major source of one-carbon units used in other metabolic pathways.